AGORA 1.03 Bacteroides thetaiotaomicron VPI-5482: Valine, leucine, and isoleucine metabolism
Organism: Bacteroides thetaiotaomicron VPI-5482
30 reactions and 15 genes.

- (R)-2,3-Dihydroxy-3-methylbutanoate -> 3-methyl-2-oxobutanoate + H2O in the cytosol. dihydroxy-acid dehydratase (2,3-dihydroxy-3-methylbutanoate) (EC 4.2.1.9), encoded by 6666666.58896.peg.2234.
- 3-Carboxy-3-hydroxy-4-methylpentanoate + CoA + H+ <-> 3-methyl-2-oxobutanoate + Acetyl-CoA + H2O in the cytosol. 3-methyl-2-oxobutanoate synthase, encoded by 226186.12.peg.1912.
- 3-methyl-2-oxobutanoate + Acetyl-CoA + H2O -> 3-Carboxy-3-hydroxy-4-methylpentanoate + CoA + H+ in the cytosol. 2-isopropylmalate synthase (EC 2.3.3.13), no gene assigned.
- 2-Isopropylmaleate + H2O <-> 3-Carboxy-3-hydroxy-4-methylpentanoate in the cytosol. 2-isopropylmalate hydratase (EC 4.2.1.33), encoded by 6666666.58896.peg.1985 and 6666666.58896.peg.1984.
- 3-methyl-2-oxobutanoate + CoA + NAD+ -> CO2 + isobutyryl-CoA(4-) + NADH in the cytosol. 2-oxoisovalerate dehydrogenase (acylating; 3-methyl-2-oxobutanoate) (EC 1.2.1.25), no gene assigned.
- 2-Oxoglutarate + L-valine <-> 3-methyl-2-oxobutanoate + L-glutamate(1-) in the cytosol. Valine Transaminase (EC 2.6.1.42, 2.6.1.6), encoded by 6666666.58896.peg.4146.
- 2-Oxoglutarate + L-isoleucine <-> 3-methyl-2-oxopentanoate + L-glutamate(1-) in the cytosol. Isoleucine Transaminase (EC 2.6.1.42), encoded by 6666666.58896.peg.4146.
- 3-methyl-2-oxopentanoate + CoA + NAD+ -> 2-methylbutanoyl-CoA(4-) + CO2 + NADH in the cytosol. 2-oxoisovalerate dehydrogenase (acylating; 3-methyl-2-oxopentanoate) (EC 1.2.1, 1.2.1.25), no gene assigned.
- 2-Oxoglutarate + L-leucine <-> 4-methyl-2-oxopentanoate + L-glutamate(1-) in the cytosol. Leucine Transaminase (EC 2.6.1.42, 2.6.1.6, 2.6.1.67), encoded by 226186.12.peg.3957.
- 4-methyl-2-oxopentanoate + CoA + NAD+ <-> CO2 + Isovaleryl-CoA + NADH in the cytosol. 2-oxoisovalerate dehydrogenase (acylating; 4-methyl-2-oxopentaoate) (EC 1.2.1, 1.2.1.25), no gene assigned.
- Acetyl-CoA + H2O + pyruvate -> (R)-2-Methylmalate + CoA + H+ in the cytosol. citramalate synthase, encoded by 226186.12.peg.1909.
- (R)-2-Methylmalate <-> 2-Methylmaleate + H2O in the cytosol. (R)-2-methylmalate dehydratase, no gene assigned.
- 2-Methylmaleate + H2O <-> D-erythro-3-Methylmalate in the cytosol. 3-isopropylmalate/(R)-2-methylmalate dehydratase, no gene assigned.
- D-erythro-3-Methylmalate + NAD+ -> 2-Oxobutanoate + CO2 + NADH in the cytosol. (2R,3S)-3-methylmalate:NAD+ oxidoreductase, no gene assigned.
- 2-Oxobutanoate + Hydroxy ethyl Thiamin diphosphate <-> (S)-2-Aceto-2-hydroxybutanoate + Thiamine diphosphate in the cytosol. (S)-2-Aceto-2-hydroxybutanoate pyruvate-lyase (carboxylating), encoded by 226186.12.peg.2137 and 6666666.58896.peg.2233.
- (S)-2-Aceto-2-hydroxybutanoate <-> (R)-3-Hydroxy-3-methyl-2-oxopentanoate in the cytosol. (S)-2-Aceto-2-hydroxybutanoate isomerase, encoded by 6666666.58896.peg.2230.
- (R)-2,3-Dihydroxy-3-methylpentanoate + NADP+ <-> (R)-3-Hydroxy-3-methyl-2-oxopentanoate + H+ + NADPH in the cytosol. (R)-2,3-Dihydroxy-3-methylpentanoate:NADP+ oxidoreductase, encoded by 6666666.58896.peg.2230.
- (S)-2-Aceto-2-hydroxybutanoate + H+ + NADPH <-> (R)-2,3-Dihydroxy-3-methylpentanoate + NADP+ in the cytosol. ketol-acid reductoisomerase (2-Acetolactate) (EC 1.1.1.86), encoded by 226186.12.peg.2135.
- (R)-2,3-Dihydroxy-3-methylpentanoate -> 3-methyl-2-oxopentanoate + H2O in the cytosol. Dihydroxy-acid dehydratase (2,3-dihydroxy-3-methylpentanoate) (EC 4.2.1.9), encoded by 6666666.58896.peg.2234.
- H+ + pyruvate + Thiamine diphosphate -> CO2 + Hydroxy ethyl Thiamin diphosphate in the cytosol. pyruvatethiamin diphosphate acetaldehydetransferase, encoded by 226186.12.peg.2137 and 6666666.58896.peg.2233.
- (S)-2-Acetolactate + Thiamine diphosphate <-> Hydroxy ethyl Thiamin diphosphate + pyruvate in the cytosol. 2-Acetolactate pyruvate-lyase (carboxylating) (EC 2.2.1.6), encoded by 226186.12.peg.2137 and 6666666.58896.peg.2233.
- 3-Carboxy-2-hydroxy-4-methylpentanoate + NAD+ <-> 3-Carboxy-4-methyl-2-oxopentanoate + H+ + NADH in the cytosol. 3-isopropylmalate dehydrogenase (EC 1.1.1.85), encoded by 6666666.58896.peg.1982.
- 3-Carboxy-4-methyl-2-oxopentanoate + H+ -> 4-methyl-2-oxopentanoate + CO2 in the cytosol. 2-Oxo-4-methyl-3-carboxypentanoate decarboxylation (EC 1.1.1.85), no gene assigned.
- 3-Carboxy-2-hydroxy-4-methylpentanoate <-> 2-Isopropylmaleate + H2O in the cytosol. 3-isopropylmalate dehydratase (EC 4.2.1.33), encoded by 6666666.58896.peg.1984 and 6666666.58896.peg.1985.
- (R)-2,3-Dihydroxy-3-methylbutanoate + NADP+ <-> (S)-2-Acetolactate + H+ + NADPH in the cytosol. ketol-acid reductoisomerase (2,3-dihydroxy-3-methylbutanoate) (EC 1.1.1.383, 1.1.1.86), encoded by 226186.12.peg.2135.
- (S)-2-Acetolactate <-> 2-Oxo-3-hydroxyisovalerate in the cytosol. (S)-2-Acetolactate isomerase, encoded by 6666666.58896.peg.2230.
- (R)-2,3-Dihydroxy-3-methylbutanoate + NADP+ <-> 2-Oxo-3-hydroxyisovalerate + H+ + NADPH in the cytosol. ketol-acid reductoisomerase (2,3-dihydroxy-3-methylbutanoate), encoded by 226186.12.peg.2135.
- 2 H2O + 3 L-leucine -> CO2 + 2 Isocaproate + Isovalerate, 3-Methylbutanoate + 3 Ammonium in the cytosol. Leucine oxidation by gut bacteria, no gene assigned.
- H+ + (S)-methylmalonyl-CoA(5-) -> CO2 + Propanoyl-CoA in the cytosol. Methylmalonyl Coenzyme A Decarboxylase (EC 4.1.1.41, 4.1.1.9), encoded by (6666666.58896.peg.1801 or 6666666.58896.peg.4705) or 6666666.58896.peg.1798.
- 4 H2O + 5 L-valine -> CO2 + H+ + 6 Isobutyrate, 2-Methylpropanoate + 5 Ammonium in the cytosol. Valine oxidation by gut bacteria, no gene assigned.

Genes: 6666666.58896.peg.2230, 226186.12.peg.1912, 226186.12.peg.2137, 6666666.58896.peg.2233, 226186.12.peg.1909, 6666666.58896.peg.2234, 6666666.58896.peg.4146, 6666666.58896.peg.1982, 6666666.58896.peg.1984, 6666666.58896.peg.1985, 226186.12.peg.2135, 226186.12.peg.3957, 6666666.58896.peg.1801, 6666666.58896.peg.4705, 6666666.58896.peg.1798